A KEGG organism pathway
Organism: Morococcus cerebrosus (Prokaryotes > Bacteria > Betaproteobacteria > Morococcus)
The steps and any description are KEGG's general ones. This genome's genes are matched to them by orthology.

## Reaction sequence 1
Step 1: Pyruvate => (S)-2-Acetolactate. (S)-2-Acetolactate + CO2 <=> 2 Pyruvate (R00226, EC 2.2.1.6). Catalysed by acetolactate synthase I/II/III large subunit: ilvB (MON37_09560); acetolactate synthase I/III small subunit: ilvN (MON37_09565).
Step 2: (S)-2-Acetolactate <=> 3-Hydroxy-3-methyl-2-oxobutanoic acid (R05071, EC 1.1.1.86). Catalysed by ketol-acid reductoisomerase: ilvC (MON37_09575).
Step 3: 3-Hydroxy-3-methyl-2-oxobutanoic acid => (R)-2,3-Dihydroxy-3-methylbutanoate. (R)-2,3-Dihydroxy-3-methylbutanoate + NADP+ <=> 3-Hydroxy-3-methyl-2-oxobutanoic acid + NADPH + H+ (R04440, EC 1.1.1.86). Catalysed by ketol-acid reductoisomerase: ilvC.
  Alternative to steps 2-3: (S)-2-Acetolactate => (R)-2,3-Dihydroxy-3-methylbutanoate. (R)-2,3-Dihydroxy-3-methylbutanoate + NADP+ <=> (S)-2-Acetolactate + NADPH + H+ (R04439, EC 1.1.1.86). Catalysed by ketol-acid reductoisomerase: ilvC.
Step 4: (R)-2,3-Dihydroxy-3-methylbutanoate => 3-Methyl-2-oxobutanoic acid. (R)-2,3-Dihydroxy-3-methylbutanoate <=> 3-Methyl-2-oxobutanoic acid + H2O (R04441, EC 4.2.1.9). Catalysed by dihydroxy-acid dehydratase: ilvD (MON37_05865).
Step 5: 3-Methyl-2-oxobutanoic acid <=> L-Valine. L-Valine + 2-Oxoglutarate <=> 3-Methyl-2-oxobutanoic acid + L-Glutamate (R01214, EC 2.6.1.42). Catalysed by branched-chain amino acid aminotransferase: ilvE (MON37_08860).
Step 6: New starting compound: 2-Oxobutanoate => (S)-2-Aceto-2-hydroxybutanoate. Pyruvate + 2-Oxobutanoate <=> (S)-2-Aceto-2-hydroxybutanoate + CO2 (R08648, EC 2.2.1.6). Catalysed by acetolactate synthase I/II/III large subunit: ilvB; acetolactate synthase I/III small subunit: ilvN.
Step 7: (S)-2-Aceto-2-hydroxybutanoate <=> (R)-3-Hydroxy-3-methyl-2-oxopentanoate (R05069, EC 1.1.1.86). Catalysed by ketol-acid reductoisomerase: ilvC.
Step 8: (R)-3-Hydroxy-3-methyl-2-oxopentanoate => (R)-2,3-Dihydroxy-3-methylpentanoate. (R)-2,3-Dihydroxy-3-methylpentanoate + NADP+ <=> (R)-3-Hydroxy-3-methyl-2-oxopentanoate + NADPH + H+ (R05068, EC 1.1.1.86). Catalysed by ketol-acid reductoisomerase: ilvC.
Step 9: (R)-2,3-Dihydroxy-3-methylpentanoate => (S)-3-Methyl-2-oxopentanoic acid. (R)-2,3-Dihydroxy-3-methylpentanoate <=> (S)-3-Methyl-2-oxopentanoic acid + H2O (R05070, EC 4.2.1.9). Catalysed by dihydroxy-acid dehydratase: ilvD.
Step 10: (S)-3-Methyl-2-oxopentanoic acid <=> L-Isoleucine. L-Isoleucine + 2-Oxoglutarate <=> (S)-3-Methyl-2-oxopentanoic acid + L-Glutamate (R02199, EC 2.6.1.42). Catalysed by branched-chain amino acid aminotransferase: ilvE.

## Reaction sequence 2
Step 1: Oxaloacetate + Acetyl-CoA => Citrate. Citrate + CoA <=> Acetyl-CoA + H2O + Oxaloacetate (R00351, EC 2.3.3.1, 2.3.3.5). Catalysed by citrate synthase: gltA (MON37_07180); 2-methylcitrate synthase: prpC (MON37_01280).
Step 2: Citrate => Isocitrate. Citrate <=> cis-Aconitate + H2O (R01325, EC 4.2.1.3). Catalysed by aconitate hydratase 2 / 2-methylisocitrate dehydratase: acnB (MON37_02880). Then: Isocitrate <=> cis-Aconitate + H2O (R01900, EC 4.2.1.3). Catalysed by aconitate hydratase 2 / 2-methylisocitrate dehydratase: acnB. Alternatively: Citrate <=> Isocitrate (R01324, EC 4.2.1.3). Catalysed by aconitate hydratase 2 / 2-methylisocitrate dehydratase: acnB.
Step 3: Isocitrate => 2-Oxoglutarate. Isocitrate + NADP+ <=> Oxalosuccinate + NADPH + H+ (R01899, EC 1.1.1.42). Catalysed by isocitrate dehydrogenase: MON37_08095. Then: Oxalosuccinate <=> 2-Oxoglutarate + CO2 (R00268, EC 1.1.1.42). Catalysed by isocitrate dehydrogenase: MON37_08095. Alternatively: Isocitrate + NADP+ <=> 2-Oxoglutarate + CO2 + NADPH + H+ (R00267, EC 1.1.1.42). Catalysed by isocitrate dehydrogenase: MON37_08095.

## Reaction sequence 3
Step 1: 3-Methyl-2-oxobutanoic acid + Acetyl-CoA => alpha-Isopropylmalate. alpha-Isopropylmalate + CoA <=> Acetyl-CoA + 3-Methyl-2-oxobutanoic acid + H2O (R01213, EC 2.3.3.13). Catalysed by 2-isopropylmalate synthase: MON37_05050.
Step 2: alpha-Isopropylmalate => (2R,3S)-3-Isopropylmalate. alpha-Isopropylmalate <=> 2-Isopropylmaleate + H2O (R03968, EC 4.2.1.33). Catalysed by 3-isopropylmalate/(R)-2-methylmalate dehydratase large subunit: leuC (MON37_05505); 3-isopropylmalate/(R)-2-methylmalate dehydratase small subunit: leuD (MON37_05525). Then: (2R,3S)-3-Isopropylmalate <=> 2-Isopropylmaleate + H2O (R04001, EC 4.2.1.33). Catalysed by 3-isopropylmalate/(R)-2-methylmalate dehydratase large subunit: leuC; 3-isopropylmalate/(R)-2-methylmalate dehydratase small subunit: leuD.
Step 3: (2R,3S)-3-Isopropylmalate => 4-Methyl-2-oxopentanoate. (2R,3S)-3-Isopropylmalate + NAD+ <=> (2S)-2-Isopropyl-3-oxosuccinate + NADH + H+ (R04426, EC 1.1.1.85). Catalysed by 3-isopropylmalate dehydrogenase: leuB (MON37_05540). Then: 4-Methyl-2-oxopentanoate + CO2 <=> (2S)-2-Isopropyl-3-oxosuccinate (R01652). Non-enzymatic.

## Reaction sequence 4 (genes listed for only part of it)
Step 1: L-Glutamate => N-Acetyl-L-glutamate. Acetyl-CoA + L-Glutamate <=> CoA + N-Acetyl-L-glutamate (R00259, EC 2.3.1.1). Catalysed by glutamate N-acetyltransferase / amino-acid N-acetyltransferase: argJ (MON37_10730); amino-acid N-acetyltransferase: argA (MON37_00495).
Step 2: N-Acetyl-L-glutamate => N-Acetyl-L-glutamate 5-phosphate. ATP + N-Acetyl-L-glutamate <=> ADP + N-Acetyl-L-glutamate 5-phosphate (R02649, EC 2.7.2.8). Catalysed by acetylglutamate kinase: argB (MON37_05330).
Step 3: N-Acetyl-L-glutamate 5-phosphate => N-Acetyl-L-glutamate 5-semialdehyde. Reaction R03443. No gene is listed for this step.
Step 4: N-Acetyl-L-glutamate 5-semialdehyde => N-Acetylornithine. N-Acetylornithine + 2-Oxoglutarate <=> N-Acetyl-L-glutamate 5-semialdehyde + L-Glutamate (R02283, EC 2.6.1.11). Catalysed by acetylornithine/N-succinyldiaminopimelate aminotransferase: MON37_06675.
Step 5: N-Acetylornithine => L-Ornithine. N-Acetylornithine + L-Glutamate <=> L-Ornithine + N-Acetyl-L-glutamate (R02282, EC 2.3.1.35). Catalysed by glutamate N-acetyltransferase / amino-acid N-acetyltransferase: argJ.

## Reaction sequence 5 (genes listed for only part of it)
Step 1: Pyruvate => (R)-2-Methylmalate. Reaction R07399. No gene is listed for this step.
Step 2: (R)-2-Methylmalate => 2-Methylmaleate. (R)-2-Methylmalate <=> 2-Methylmaleate + H2O (R03896, EC 4.2.1.35). Catalysed by 3-isopropylmalate/(R)-2-methylmalate dehydratase large subunit: leuC; 3-isopropylmalate/(R)-2-methylmalate dehydratase small subunit: leuD.
Step 3: 2-Methylmaleate => D-erythro-3-Methylmalate. 2-Methylmaleate + H2O <=> D-erythro-3-Methylmalate (R03898, EC 4.2.1.35). Catalysed by 3-isopropylmalate/(R)-2-methylmalate dehydratase large subunit: leuC; 3-isopropylmalate/(R)-2-methylmalate dehydratase small subunit: leuD.
Step 4: D-erythro-3-Methylmalate => 2-Oxobutanoate. 2-Oxobutanoate + CO2 + NADH + H+ <=> D-erythro-3-Methylmalate + NAD+ (R00994, EC 1.1.1.85). Catalysed by 3-isopropylmalate dehydrogenase: leuB.

## Further reactions
  L-Aspartate => 4-Phospho-L-aspartate. ATP + L-Aspartate <=> ADP + 4-Phospho-L-aspartate (R00480, EC 2.7.2.4). Catalysed by aspartate kinase: MON37_03530.
  4-Phospho-L-aspartate => L-Aspartate 4-semialdehyde. L-Aspartate 4-semialdehyde + Orthophosphate + NADP+ <=> 4-Phospho-L-aspartate + NADPH + H+ (R02291, EC 1.2.1.11). Catalysed by aspartate-semialdehyde dehydrogenase: asd (MON37_09715).
  2-Oxoglutarate <=> L-Glutamate. L-Alanine + 2-Oxoglutarate <=> Pyruvate + L-Glutamate (R00258, EC 2.6.1.2). Catalysed by alanine-synthesizing transaminase: MON37_05815.
  Links 2-Oxoglutarate + L-Phenylalanine and L-Glutamate + Phenylpyruvate. L-Phenylalanine + 2-Oxoglutarate <=> Phenylpyruvate + L-Glutamate (R00694, EC 2.6.1.1). Catalysed by aspartate aminotransferase: MON37_10010.
  Links 2-Oxoglutarate + L-Tyrosine and L-Glutamate + 3-(4-Hydroxyphenyl)pyruvate. L-Tyrosine + 2-Oxoglutarate <=> 3-(4-Hydroxyphenyl)pyruvate + L-Glutamate (R00734, EC 2.6.1.1). Catalysed by aspartate aminotransferase: MON37_10010.
  2-Oxoglutarate => Succinyl-CoA. 2-Oxoglutarate + CoA + NAD+ <=> Succinyl-CoA + CO2 + NADH + H+ (R08549, EC 1.2.1.105). Catalysed by 2-oxoglutarate dehydrogenase E1 component: MON37_07175; dihydrolipoyl dehydrogenase: MON37_02470, lpdA (MON37_05150), lpdA (MON37_07160); 2-oxoglutarate dehydrogenase E2 component (dihydrolipoamide succinyltransferase): odhB (MON37_07170).
  2-Oxoadipate => Glutaryl-CoA. 2-Oxoadipate + CoA + NAD+ <=> Glutaryl-CoA + CO2 + NADH + H+ (R01933, EC 1.2.1.-). Catalysed by dihydrolipoyl dehydrogenase: MON37_02470, lpdA; 2-oxoglutarate dehydrogenase E2 component (dihydrolipoamide succinyltransferase): odhB.
  Pyruvate => Acetyl-CoA. Pyruvate + CoA + NAD+ <=> Acetyl-CoA + CO2 + NADH + H+ (R00209, EC 1.2.1.104). Catalysed by pyruvate dehydrogenase E1 component: aceE (MON37_05160); dihydrolipoyl dehydrogenase: MON37_02470, lpdA; pyruvate dehydrogenase E2 component (dihydrolipoyllysine-residue acetyltransferase): aceF (MON37_05155).
  3-Methyl-2-oxobutanoic acid => 2-Methylpropanoyl-CoA. 3-Methyl-2-oxobutanoic acid + CoA + NAD+ <=> 2-Methylpropanoyl-CoA + CO2 + NADH + H+ (R01210, EC 1.2.1.25). Catalysed by dihydrolipoyl dehydrogenase: MON37_02470, lpdA.
  2-Oxobutanoate <=> (S)-2-Aminobutanoate. (S)-2-Aminobutanoate + 2-Oxoglutarate <=> 2-Oxobutanoate + L-Glutamate (R10991, EC 2.6.1.42). Catalysed by branched-chain amino acid aminotransferase: ilvE.
  (S)-3-Methyl-2-oxopentanoic acid => (S)-2-Methylbutanoyl-CoA. (S)-3-Methyl-2-oxopentanoic acid + CoA + NAD+ <=> (S)-2-Methylbutanoyl-CoA + CO2 + NADH + H+ (R03171, EC 1.2.1.25). Catalysed by dihydrolipoyl dehydrogenase: MON37_02470, lpdA.
  Oxaloacetate <=> L-Aspartate. L-Aspartate + 2-Oxoglutarate <=> Oxaloacetate + L-Glutamate (R00355, EC 2.6.1.1). Catalysed by aspartate aminotransferase: MON37_10010.
  alpha-Isopropylmalate => (2R,3S)-3-Isopropylmalate. (2R,3S)-3-Isopropylmalate <=> alpha-Isopropylmalate (R10170, EC 4.2.1.33). Catalysed by 3-isopropylmalate/(R)-2-methylmalate dehydratase large subunit: leuC; 3-isopropylmalate/(R)-2-methylmalate dehydratase small subunit: leuD.
  (2R,3S)-3-Isopropylmalate => 4-Methyl-2-oxopentanoate. (2R,3S)-3-Isopropylmalate + NAD+ <=> 4-Methyl-2-oxopentanoate + CO2 + NADH + H+ (R10052, EC 1.1.1.85). Catalysed by 3-isopropylmalate dehydrogenase: leuB.
  4-Methyl-2-oxopentanoate <=> L-Leucine. L-Leucine + 2-Oxoglutarate <=> 4-Methyl-2-oxopentanoate + L-Glutamate (R01090, EC 2.6.1.42). Catalysed by branched-chain amino acid aminotransferase: ilvE.
  4-Methyl-2-oxopentanoate => 3-Methylbutanoyl-CoA. 4-Methyl-2-oxopentanoate + CoA + NAD+ <=> 3-Methylbutanoyl-CoA + CO2 + NADH + H+ (R01651, EC 1.2.1.25). Catalysed by dihydrolipoyl dehydrogenase: MON37_02470, lpdA.
  2-(2'-Methylthio)ethylmalic acid <=> 3-(2'-Methylthio)ethylmalic acid (R08620, EC 4.2.1.170). Catalysed by 3-isopropylmalate/(R)-2-methylmalate dehydratase large subunit: leuC.
  Links 2-Oxo-5-methylthiopentanoic acid and Homomethionine. 2-Oxo-5-methylthiopentanoic acid + L-Amino acid <=> Homomethionine + 2-Oxo acid (R08622, EC 2.6.1.-). Catalysed by branched-chain amino acid aminotransferase: ilvE.
  2-(3'-Methylthio)propylmalic acid <=> 3-(3'-Methylthio)propylmalic acid (R08624, EC 4.2.1.170). Catalysed by 3-isopropylmalate/(R)-2-methylmalate dehydratase large subunit: leuC.
  Links 2-Oxo-6-methylthiohexanoic acid and Dihomomethionine. 2-Oxo-6-methylthiohexanoic acid + L-Amino acid <=> Dihomomethionine + 2-Oxo acid (R08626, EC 2.6.1.-). Catalysed by branched-chain amino acid aminotransferase: ilvE.
  2-(4'-Methylthio)butylmalic acid <=> 3-(4'-Methylthio)butylmalic acid (R08628, EC 4.2.1.170). Catalysed by 3-isopropylmalate/(R)-2-methylmalate dehydratase large subunit: leuC.
  2-(5'-Methylthio)pentylmalic acid <=> 3-(5'-Methylthio)pentylmalic acid (R08634, EC 4.2.1.170). Catalysed by 3-isopropylmalate/(R)-2-methylmalate dehydratase large subunit: leuC.
  2-(6'-Methylthio)hexylmalic acid <=> 3-(6'-Methylthio)hexylmalic acid (R08641, EC 4.2.1.170). Catalysed by 3-isopropylmalate/(R)-2-methylmalate dehydratase large subunit: leuC.
  2-(7'-Methylthio)heptylmalic acid <=> 3-(7'-Methylthio)heptylmalic acid (R08645, EC 4.2.1.170). Catalysed by 3-isopropylmalate/(R)-2-methylmalate dehydratase large subunit: leuC.

Name of this pathway: 2-Oxocarboxylic acid metabolism - Morococcus cerebrosus
KEGG pathway mcer01210
Class: Pathway map

2-Oxocarboxylic acids, also called 2-oxo acids and alpha-keto acids, are the most elementary set of metabolites that includes pyruvate (2-oxopropanoate), 2-oxobutanoate, oxaloacetate (2-oxosuccinate) and 2-oxoglutarate. This diagram illustrates the architecture of chain extension and modification reaction modules for 2-oxocarboxylic acids. The chain extension module RM001 is a tricarboxylic pathway where acetyl-CoA derived carbon is used to extend the chain length by one. The chain modification modules RM002 (including RM032) and RM033, together with a reductive amination step (RC00006 or RC00036), generate basic and branched-chain amino acids, respectively. The modification module RM030 is used in the biosynthesis of glucosinolates, a class of plant secondary metabolites, for conversion to oxime followed by addition of thio-glucose moiety. Furthermore, the chain extension from 2-oxoadipate to 2-oxosuberate is followed by coenzyme B biosynthesis in methonogenic archaea.

## Modules complete in this genome
  Valine/isoleucine biosynthesis, pyruvate => valine / 2-oxobutanoate => isoleucine (M00019)
  Citrate cycle, first carbon oxidation, oxaloacetate => 2-oxoglutarate (M00010)
  Citrate cycle, second carbon oxidation, 2-oxoglutarate => oxaloacetate (M00011)
  Leucine biosynthesis, 2-oxoisovalerate => 2-oxoisocaproate (M00432)
  Pyruvate oxidation, pyruvate => acetyl-CoA (M00307)

## Related pathways
  Citrate cycle (TCA cycle); Arginine biosynthesis; Alanine, aspartate and glutamate metabolism; Glycine, serine and threonine metabolism; Cysteine and methionine metabolism; Valine, leucine and isoleucine biosynthesis; Lysine biosynthesis; Lysine degradation; Pyruvate metabolism; Propanoate metabolism; Methane metabolism
